Lipopolysaccharide Biosynthesis / Recycling in an organism or community that the file does not name
Subsystem of 4B03 (sirno/niche_expansion_data), a genome-scale metabolic model of an organism or community that the file does not name. It holds 20 reactions and 20 genes.
The model file names no subsystems; reactions are grouped by the subsystem or pathway that their identifiers have in BiGG, VMH, KEGG or MetaCyc, so a group may be only a fragment of its pathway.

reaction | equation | compartment | EC | gene rule | PMID
KDO(2)-lipid IV A transport via ABC system (periplasm to extracellular) | ATP [cytosol] + H2O [cytosol] + KDO(2)-lipid IV(A) [periplasm] → ADP [cytosol] + H+ [cytosol] + Phosphate [cytosol] + KDO(2)-lipid IV(A) [extracellular space] | several | - | SEED_fig_6666666_336698_peg_3266 or (SEED_fig_6666666_336698_peg_1993 and SEED_fig_6666666_336698_peg_3136 and SEED_fig_6666666_336698_peg_3137) or (SEED_fig_6666666_336698_peg_1992 and SEED_fig_6666666_336698_peg_1993 and SEED_fig_6666666_336698_peg_3136 and SEED_fig_6666666_336698_peg_3137) | -
3-deoxy -D-manno-octulosonic -acid 8-phosphate synthase | D-Arabinose 5-phosphate + H2O + Phosphoenolpyruvate → 3-Deoxy-D-manno-octulosonate 8-phosphate + Phosphate | cytosol | 2.5.1.55 | SEED_fig_6666666_336698_peg_210 | -
3-deoxy-manno-octulosonate-8-phosphatase | H2O + 3-Deoxy-D-manno-octulosonate 8-phosphate → 3-Deoxy-D-manno-2-octulosonate + Phosphate | cytosol | 3.1.3.45 | SEED_fig_6666666_336698_peg_3134 | -
3-deoxy-manno-octulosonate cytidylyltransferase | CTP + 3-Deoxy-D-manno-2-octulosonate → CMP-3-deoxy-D-manno-octulosonate + Diphosphate | cytosol | 2.7.7.38 | SEED_fig_6666666_336698_peg_2191 | -
3-deoxy-D-manno-octulosonic acid transferase | CMP-3-deoxy-D-manno-octulosonate + 2,3,2'3'-Tetrakis(beta-hydroxymyristoyl)-D-glucosaminyl-1,6-beta-D-glucosamine 1,4'-bisphosphate → CMP + H+ + KDO-lipid IV(A) | cytosol | 2.4.99.12 | SEED_fig_6666666_336698_peg_3052 | -
3-deoxy-D-manno-octulosonic acid transferase | CMP-3-deoxy-D-manno-octulosonate + KDO-lipid IV(A) → CMP + H+ + KDO(2)-lipid IV(A) | cytosol | 2.4.99.13 | SEED_fig_6666666_336698_peg_3052 | -
Endotoxin Synthesis (lauroyl transferase) | Dodecanoyl-ACP (n-C12:0ACP) + KDO(2)-lipid IV(A) → Acyl carrier protein + KDO(2)-lipid IV(A) with laurate | cytosol | 2.3.1.241 | SEED_fig_6666666_336698_peg_19 | -
UDP-N-acetylglucosamine acyltransferase | (R)-3-Hydroxytetradecanoyl-[acyl-carrier protein] + UDP-N-acetyl-D-glucosamine ⇌ Acyl carrier protein + UDP-3-O-(3-hydroxytetradecanoyl)-N-acetylglucosamine | cytosol | 2.3.1.129 | SEED_fig_6666666_336698_peg_1818 or SEED_fig_6666666_336698_peg_415 | -
UDP-3-O-acetylglucosamine deacetylase | H2O + UDP-3-O-(3-hydroxytetradecanoyl)-N-acetylglucosamine → Acetate + UDP-3-O-(3-hydroxytetradecanoyl)-D-glucosamine | cytosol | 3.5.1.108 | SEED_fig_6666666_336698_peg_2972 | -
UDP-3-O-(3-hydroxymyristoyl)glucosamine acyltransferase | (R)-3-Hydroxytetradecanoyl-[acyl-carrier protein] + UDP-3-O-(3-hydroxytetradecanoyl)-D-glucosamine → Acyl carrier protein + H+ + UDP-2,3-bis(3-hydroxytetradecanoyl)glucosamine | cytosol | 2.3.1.191 | SEED_fig_6666666_336698_peg_3268 | -
Lipid A disaccaride synthase | 2,3-Bis(3-hydroxytetradecanoyl)-beta-D-glucosaminyl 1-phosphate + UDP-2,3-bis(3-hydroxytetradecanoyl)glucosamine → H+ + Lipid A Disaccharide + UDP | cytosol | 2.4.1.182 | SEED_fig_6666666_336698_peg_1817 | -
Tetraacyldisaccharide 4'kinase | ATP + Lipid A Disaccharide → ADP + H+ + 2,3,2'3'-Tetrakis(beta-hydroxymyristoyl)-D-glucosaminyl-1,6-beta-D-glucosamine 1,4'-bisphosphate | cytosol | 2.7.1.130 | SEED_fig_6666666_336698_peg_2189 | -
UDP-sugar hydrolase | H2O + UDP-2,3-bis(3-hydroxytetradecanoyl)glucosamine → 2 H+ + 2,3-Bis(3-hydroxytetradecanoyl)-beta-D-glucosaminyl 1-phosphate + UMP | cytosol | 3.6.1.54 | SEED_fig_6666666_336698_peg_2743 or SEED_fig_6666666_336698_peg_3217 | -
Endotoxin Synthesis (myristoyl transferase) | KDO(2)-lipid IV(A) with laurate + Myristoyl-ACP (n-C14:0ACP) → Acyl carrier protein + KDO(2)-lipid (A) | cytosol | 2.3.1.243 | - | -
Lipid A transport via ABC system (periplasm) | ATP [cytosol] + H2O [cytosol] + KDO(2)-lipid (A) [cytosol] → ADP [cytosol] + H+ [cytosol] + Phosphate [cytosol] + KDO(2)-lipid (A) [periplasm] | several | - | SEED_fig_6666666_336698_peg_1348 or SEED_fig_6666666_336698_peg_2188 | -
Lipid A transport via ABC system (periplasm to extracellular) | ATP [cytosol] + H2O [cytosol] + KDO(2)-lipid (A) [periplasm] → ADP [cytosol] + H+ [cytosol] + Phosphate [cytosol] + KDO(2)-lipid (A) [extracellular space] | several | - | SEED_fig_6666666_336698_peg_3266 or (SEED_fig_6666666_336698_peg_1993 and SEED_fig_6666666_336698_peg_3136 and SEED_fig_6666666_336698_peg_3137) or (SEED_fig_6666666_336698_peg_1992 and SEED_fig_6666666_336698_peg_1993 and SEED_fig_6666666_336698_peg_3136 and SEED_fig_6666666_336698_peg_3137) | -
Endotoxin Synthesis (palmitoleoyl ACP) | Cis-hexadec-9-enoyl-[acyl-carrier protein] (n-C16:1) + KDO(2)-lipid IV(A) → Acyl carrier protein + KDO(2)-lipid IV(A) with palmitoleoyl | cytosol | - | SEED_fig_6666666_336698_peg_19 | -
Endotoxin Synthesis (myristoyl transferase) | KDO(2)-lipid IV(A) with palmitoleoyl + Myristoyl-ACP (n-C14:0ACP) → Acyl carrier protein + Cold adapted KDO(2)-lipid (A) | cytosol | - | - | -
Lipid (cold) A transport via ABC system (periplasm) | ATP [cytosol] + H2O [cytosol] + Cold adapted KDO(2)-lipid (A) [cytosol] → ADP [cytosol] + H+ [cytosol] + Phosphate [cytosol] + Cold adapted KDO(2)-lipid (A) [periplasm] | several | - | SEED_fig_6666666_336698_peg_2188 | -
Cold lipid A transport via ABC system (periplasm to extracellular) | ATP [cytosol] + H2O [cytosol] + Cold adapted KDO(2)-lipid (A) [periplasm] → ADP [cytosol] + H+ [cytosol] + Phosphate [cytosol] + Cold adapted KDO(2)-lipid (A) [extracellular space] | several | - | (SEED_fig_6666666_336698_peg_1993 and SEED_fig_6666666_336698_peg_3136 and SEED_fig_6666666_336698_peg_3137) or (SEED_fig_6666666_336698_peg_1992 and SEED_fig_6666666_336698_peg_1993 and SEED_fig_6666666_336698_peg_3136 and SEED_fig_6666666_336698_peg_3137) | -

Genes: SEED_fig_6666666_336698_peg_1993, SEED_fig_6666666_336698_peg_3136, SEED_fig_6666666_336698_peg_3137, SEED_fig_6666666_336698_peg_1992, SEED_fig_6666666_336698_peg_19, SEED_fig_6666666_336698_peg_3266, SEED_fig_6666666_336698_peg_2191, SEED_fig_6666666_336698_peg_3134, SEED_fig_6666666_336698_peg_210, SEED_fig_6666666_336698_peg_1348, SEED_fig_6666666_336698_peg_2188, SEED_fig_6666666_336698_peg_1817, SEED_fig_6666666_336698_peg_3052, SEED_fig_6666666_336698_peg_2189, SEED_fig_6666666_336698_peg_3268, SEED_fig_6666666_336698_peg_1818, SEED_fig_6666666_336698_peg_415, SEED_fig_6666666_336698_peg_2972, SEED_fig_6666666_336698_peg_2743, SEED_fig_6666666_336698_peg_3217